Coproplasma_stercorigallinarum_corn_gapFilled_adapted (ParkinsonLab/Chicken_microbiome): L-aspartate biosynthesis
Organism: an organism or community that the file does not name
7 reactions and 2 genes.

1. L-Aspartate:2-oxoglutarate aminotransferase, EC 2.6.1.1
   2-Oxoglutarate + L-Aspartate ⇌ Oxaloacetate + L-Glutamate  (cytosol)
   Genes: k141_1257_3157_2060 or k141_728_1557_649

2. L-Phenylalanine:2-oxoglutarate aminotransferase, EC 2.6.1.1, 2.6.1.57, 2.6.1.27
   2-Oxoglutarate + L-Phenylalanine ⇌ L-Glutamate + Phenylpyruvate  (cytosol)
   Genes: k141_1257_3157_2060 or k141_728_1557_649

3. L-Tyrosine:2-oxoglutarate aminotransferase, EC 2.6.1.1
   2-Oxoglutarate + L-Tyrosine ⇌ L-Glutamate + p-hydroxyphenylpyruvate  (cytosol)
   Genes: k141_1257_3157_2060 or k141_728_1557_649

4. L-Cysteine:2-oxoglutarate aminotransferase, EC 2.6.1.1
   2-Oxoglutarate + L-Cysteine ⇌ L-Glutamate + Mercaptopyruvate  (cytosol)
   Genes: k141_1257_3157_2060 or k141_728_1557_649

5. L-Cysteate:2-oxoglutarate aminotransferase, EC 2.6.1.1
   2-Oxoglutarate + L-Cysteate ⇌ L-Glutamate + 3-Sulfopyruvate  (cytosol)
   Genes: k141_1257_3157_2060 or k141_728_1557_649

6. 3-Sulfino-L-alanine:2-oxoglutarate aminotransferase, EC 2.6.1.1
   2-Oxoglutarate + 3-Sulfinoalanine ⇌ L-Glutamate + 3-Sulfinopyruvate  (cytosol)
   Genes: k141_1257_3157_2060 or k141_728_1557_649

7. L-erythro-4-Hydroxyglutamate:2-oxoglutarate aminotransferase, EC 2.6.1.1
   2-Oxoglutarate + (2S,4R)-2-amino-4-hydroxypentanedioate ⇌ L-Glutamate + (2R)-2-hydroxy-4-oxopentanedioate  (cytosol)
   Genes: k141_1257_3157_2060 or k141_728_1557_649

Genes: k141_1257_3157_2060, k141_728_1557_649